AGORA2 Escherichia coli P0304816 7: Fatty acid synthesis
Organism: Escherichia coli P0304816 7
127 reactions and 10 genes.

- 2-methylpropionyl-ACP,isobutyryl-ACP + H+ + Malonyl-[acyl-carrier protein] => 4-methyl-3-oxo-pentanoyl-ACP + acyl carrier protein + CO2 in the cytosol. 2-methylpropionyl-ACPmalonyl-[acyl-carrier-protein] C-acyltransferase (decarboxylating) (EC 2.3.1.41), encoded by ECP03048167_RS05615 and ECP03048167_RS05595.
- 4-methyl-3-oxo-pentanoyl-ACP + H+ + NADPH <=> 4-methyl-3-hydroxy-pentanoyl-ACP + NADP+ in the cytosol. 4-methyl-3-oxo-pentanoyl-ACPNADP+ oxidoreductase (EC 1.1.1.100), encoded by ECP03048167_RS23435 or ECP03048167_RS05605.
- 3-methylbutanoyl-ACP,isovaleryl-ACP + H+ + Malonyl-[acyl-carrier protein] => 5-methyl-3-oxo-hexanoyl-ACP + acyl carrier protein + CO2 in the cytosol. 3-methylbutanoyl-ACPmalonyl-[acyl-carrier-protein] C-acyltransferase (decarboxylating) (EC 2.3.1.41), encoded by ECP03048167_RS05615 and ECP03048167_RS05595.
- 5-methyl-3-oxo-hexanoyl-ACP + H+ + NADPH <=> 5-methyl-3-hydroxy-hexanoyl-ACP + NADP+ in the cytosol. 5-methyl-3-oxo-hexanoyl-ACPNADP+ oxidoreductase (EC 1.1.1.100), encoded by ECP03048167_RS23435 or ECP03048167_RS05605.
- 5-methyl-3-hydroxy-hexanoyl-ACP => 5-methyl-trans-hex-2-enoyl-ACP + H2O in the cytosol. 5-methyl-3-hydroxy-hexanoyl-ACP hydro-lyase (EC 4.2.1.59), no gene assigned.
- 5-methyl-trans-hex-2-enoyl-ACP + H+ + NADH => 5-methyl-hexanoyl-ACP + NAD+ in the cytosol. 5-methyl-trans-hex-2-enoyl-ACPNAD+ oxidoreductase (A-specific) (EC 1.3.1.9), encoded by ECP03048167_RS06870.
- 5-methyl-hexanoyl-ACP + H+ + Malonyl-[acyl-carrier protein] => 7-methyl-3-oxo-octanoyl-ACP + acyl carrier protein + CO2 in the cytosol. 5-methyl-hexanoyl-ACPmalonyl-[acyl-carrier-protein] C-acyltransferase (decarboxylating) (EC 2.3.1.41), encoded by ECP03048167_RS05595 and ECP03048167_RS05615.
- 7-methyl-3-oxo-octanoyl-ACP + H+ + NADPH <=> 7-methyl-3-hydroxy-octanoyl-ACP + NADP+ in the cytosol. 7-methyl-3-oxo-octanoyl-ACPNADP+ oxidoreductase (EC 1.1.1.100), encoded by ECP03048167_RS23435 or ECP03048167_RS05605.
- 7-methyl-3-hydroxy-octanoyl-ACP => 7-methyl-trans-oct-2-enoyl-ACP + H2O in the cytosol. 7-methyl-3-hydroxy-octanoyl-ACP hydro-lyase (EC 4.2.1.59), no gene assigned.
- 7-methyl-trans-oct-2-enoyl-ACP + H+ + NADH => 7-methyl-octanoyl-ACP + NAD+ in the cytosol. 7-methyl-trans-oct-2-enoyl-ACPNAD+ oxidoreductase (A-specific) (EC 1.3.1.9), encoded by ECP03048167_RS06870.
- 7-methyl-octanoyl-ACP + H+ + Malonyl-[acyl-carrier protein] => 9-methyl-3-oxo-decanoyl-ACP + acyl carrier protein + CO2 in the cytosol. 7-methyl-octanoyl-ACPmalonyl-[acyl-carrier-protein] C-acyltransferase (decarboxylating) (EC 2.3.1.41), encoded by ECP03048167_RS05615 and ECP03048167_RS05595.
- 9-methyl-3-oxo-decanoyl-ACP + H+ + NADPH <=> 9-methyl-3-hydroxy-decanoyl-ACP + NADP+ in the cytosol. 9-methyl-3-oxo-decanoyl-ACPNADP+ oxidoreductase (EC 1.1.1.100), encoded by ECP03048167_RS23435 or ECP03048167_RS05605.
- 9-methyl-3-hydroxy-decanoyl-ACP => 9-methyl-trans-dec-2-enoyl-ACP + H2O in the cytosol. 9-methyl-3-hydroxy-decanoyl-ACP hydro-lyase (EC 4.2.1.59), no gene assigned.
- 9-methyl-trans-dec-2-enoyl-ACP + H+ + NADH => 9-methyl-decanoyl-ACP + NAD+ in the cytosol. 9-methyl-trans-dec-2-enoyl-ACPNAD+ oxidoreductase (A-specific) (EC 1.3.1.9), encoded by ECP03048167_RS06870.
- 9-methyl-decanoyl-ACP + H+ + Malonyl-[acyl-carrier protein] => 11-methyl-3-oxo-dodecanoyl-ACP + acyl carrier protein + CO2 in the cytosol. 9-methyl-decanoyl-ACPmalonyl-[acyl-carrier-protein] C-acyltransferase (decarboxylating) (EC 2.3.1.41), encoded by ECP03048167_RS05615 and ECP03048167_RS05595.
- 11-methyl-3-oxo-dodecanoyl-ACP + H+ + NADPH <=> 11-methyl-3-hydroxy-dodecanoyl-ACP + NADP+ in the cytosol. 11-methyl-3-oxo-dodecanoyl-ACPNADP+ oxidoreductase (EC 1.1.1.100), encoded by ECP03048167_RS05605 or ECP03048167_RS23435.
- 11-methyl-3-hydroxy-dodecanoyl-ACP => 11-methyl-trans-dodec-2-enoyl-ACP + H2O in the cytosol. 11-methyl-3-hydroxy-dodecanoyl-ACP hydro-lyase (EC 4.2.1.59), no gene assigned.
- 11-methyl-trans-dodec-2-enoyl-ACP + H+ + NADH => 11-methyl-dodecanoyl-ACP + NAD+ in the cytosol. 11-methyl-trans-dodec-2-enoyl-ACPNAD+ oxidoreductase (A-specific) (EC 1.3.1.9), encoded by ECP03048167_RS06870.
- 11-methyl-dodecanoyl-ACP + H+ + Malonyl-[acyl-carrier protein] => 13-methyl-3-oxo-tetra-decanoyl-ACP + acyl carrier protein + CO2 in the cytosol. 11-methyl-dodecanoyl-ACPmalonyl-[acyl-carrier-protein] C-acyltransferase (decarboxylating) (EC 2.3.1.41), encoded by ECP03048167_RS05615 and ECP03048167_RS05595.
- 13-methyl-3-oxo-tetra-decanoyl-ACP + H+ + NADPH <=> 13-methyl-3-hydroxy-tetra-decanoyl-ACP + NADP+ in the cytosol. 13-methyl-3-oxo-tetra-decanoyl-ACPNADP+ oxidoreductase (EC 1.1.1.100), encoded by ECP03048167_RS05605 or ECP03048167_RS23435.
- 13-methyl-3-hydroxy-tetra-decanoyl-ACP => 13-methyl-trans-tetra-dec-2-enoyl-ACP + H2O in the cytosol. 13-methyl-3-hydroxy-tetra-decanoyl-ACP hydro-lyase (EC 4.2.1.59), no gene assigned.
- 13-methyl-trans-tetra-dec-2-enoyl-ACP + H+ + NADH => 13-methyl-tetra-decanoyl-ACP + NAD+ in the cytosol. 13-methyl-trans-tetra-dec-2-enoyl-ACPNAD+ oxidoreductase (A-specific) (EC 1.3.1.9), encoded by ECP03048167_RS06870.
- 13-methyl-tetra-decanoyl-ACP + H+ + Malonyl-[acyl-carrier protein] => 15-methyl-3-oxo-hexa-decanoyl-ACP + acyl carrier protein + CO2 in the cytosol. 13-methyl-tetra-decanoyl-ACPmalonyl-[acyl-carrier-protein] C-acyltransferase (decarboxylating) (EC 2.3.1.41), encoded by ECP03048167_RS05615 and ECP03048167_RS05595.
- 15-methyl-3-oxo-hexa-decanoyl-ACP + H+ + NADPH <=> 15-methyl-3-hydroxy-hexa-decanoyl-ACP + NADP+ in the cytosol. 15-methyl-3-oxo-hexa-decanoyl-ACPNADP+ oxidoreductase (EC 1.1.1.100), encoded by ECP03048167_RS23435 or ECP03048167_RS05605.
- 15-methyl-3-hydroxy-hexa-decanoyl-ACP => 15-methyl-trans-hexa-dec-2-enoyl-ACP + H2O in the cytosol. 15-methyl-3-hydroxy-hexa-decanoyl-ACP hydro-lyase (EC 4.2.1.59), no gene assigned.
- 15-methyl-trans-hexa-dec-2-enoyl-ACP + H+ + NADH => 15-methyl-hexa-decanoyl-ACP + NAD+ in the cytosol. 15-methyl-trans-hexa-dec-2-enoyl-ACPNAD+ oxidoreductase (A-specific) (EC 1.3.1.9), encoded by ECP03048167_RS06870.
- 2-methylbutanoyl-ACP,2-methylbutyryl-ACP + H+ + Malonyl-[acyl-carrier protein] => 4-methyl-3-oxo-hexanoyl-ACP + acyl carrier protein + CO2 in the cytosol. 4-methyl-3-oxo-hexanoyl-ACPmalonyl-[acyl-carrier-protein] C-acyltransferase (decarboxylating) (EC 2.3.1.41), encoded by ECP03048167_RS05615 and ECP03048167_RS05595.
- 4-methyl-3-oxo-hexanoyl-ACP + H+ + NADPH <=> 4-methyl-3-hydroxy-hexanoyl-ACP + NADP+ in the cytosol. 4-methyl-3-oxo-hexanoyl-ACPNADP+ oxidoreductase (EC 1.1.1.100), encoded by ECP03048167_RS05605 or ECP03048167_RS23435.
- 4-methyl-3-hydroxy-hexanoyl-ACP => 4-methyl-trans-hex-2-enoyl-ACP + H2O in the cytosol. 4-methyl-3-hydroxy-hexanoyl-ACP hydro-lyase (EC 4.2.1.59), no gene assigned.
- 4-methyl-trans-hex-2-enoyl-ACP + H+ + NADH => 4-methyl-hexanoyl-ACP + NAD+ in the cytosol. 4-methyl-trans-hex-2-enoyl-ACPNAD+ oxidoreductase (A-specific) (EC 1.3.1.9), encoded by ECP03048167_RS06870.
- 4-methyl-hexanoyl-ACP + H+ + Malonyl-[acyl-carrier protein] => 6-methyl-3-oxo-octanoyl-ACP + acyl carrier protein + CO2 in the cytosol. 4-methyl-hexanoyl-ACPmalonyl-[acyl-carrier-protein] C-acyltransferase (decarboxylating) (EC 2.3.1.41), encoded by ECP03048167_RS05615 and ECP03048167_RS05595.
- 6-methyl-3-oxo-octanoyl-ACP + H+ + NADPH <=> 6-methyl-3-hydroxy-octanoyl-ACP + NADP+ in the cytosol. 6-methyl-3-oxo-octanoyl-ACPNADP+ oxidoreductase (EC 1.1.1.100), encoded by ECP03048167_RS23435 or ECP03048167_RS05605.
- 6-methyl-3-hydroxy-octanoyl-ACP => 6-methyl-trans-oct-2-enoyl-ACP + H2O in the cytosol. 6-methyl-3-hydroxy-octanoyl-ACP hydro-lyase (EC 4.2.1.59), no gene assigned.
- 6-methyl-trans-oct-2-enoyl-ACP + H+ + NADH => 6-methyl-octanoyl-ACP + NAD+ in the cytosol. 6-methyl-trans-oct-2-enoyl-ACPNAD+ oxidoreductase (A-specific) (EC 1.3.1.9), encoded by ECP03048167_RS06870.
- 6-methyl-octanoyl-ACP + H+ + Malonyl-[acyl-carrier protein] => 8-methyl-3-oxo-decanoyl-ACP + acyl carrier protein + CO2 in the cytosol. 6-methyl-octanoyl-ACPmalonyl-[acyl-carrier-protein] C-acyltransferase (decarboxylating) (EC 2.3.1.41), encoded by ECP03048167_RS05595 and ECP03048167_RS05615.
- 8-methyl-3-oxo-decanoyl-ACP + H+ + NADPH <=> 8-methyl-3-hydroxy-decanoyl-ACP + NADP+ in the cytosol. 8-methyl-3-oxo-decanoyl-ACPNADP+ oxidoreductase (EC 1.1.1.100), encoded by ECP03048167_RS23435 or ECP03048167_RS05605.
- 8-methyl-3-hydroxy-decanoyl-ACP => 8-methyl-trans-dec-2-enoyl-ACP + H2O in the cytosol. 8-methyl-3-hydroxy-decanoyl-ACP hydro-lyase (EC 4.2.1.59), no gene assigned.
- 8-methyl-trans-dec-2-enoyl-ACP + H+ + NADH => 8-methyl-decanoyl-ACP + NAD+ in the cytosol. 8-methyl-trans-dec-2-enoyl-ACPNAD+ oxidoreductase (A-specific) (EC 1.3.1.9), encoded by ECP03048167_RS06870.
- 8-methyl-decanoyl-ACP + H+ + Malonyl-[acyl-carrier protein] => 10-methyl-3-oxo-dodecanoyl-ACP + acyl carrier protein + CO2 in the cytosol. 8-methyl-decanoyl-ACPmalonyl-[acyl-carrier-protein] C-acyltransferase (decarboxylating) (EC 2.3.1.41), encoded by ECP03048167_RS05615 and ECP03048167_RS05595.
- 10-methyl-3-oxo-dodecanoyl-ACP + H+ + NADPH <=> 10-methyl-3-hydroxy-dodecanoyl-ACP + NADP+ in the cytosol. 10-methyl-3-oxo-dodecanoyl-ACPNADP+ oxidoreductase (EC 1.1.1.100), encoded by ECP03048167_RS05605 or ECP03048167_RS23435.
- 10-methyl-3-hydroxy-dodecanoyl-ACP => 10-methyl-trans-dodec-2-enoyl-ACP + H2O in the cytosol. 10-methyl-3-hydroxy-dodecanoyl-ACP hydro-lyase (EC 4.2.1.59), no gene assigned.
- 10-methyl-trans-dodec-2-enoyl-ACP + H+ + NADH => 10-methyl-dodecanoyl-ACP + NAD+ in the cytosol. 10-methyl-trans-dodec-2-enoyl-ACPNAD+ oxidoreductase (A-specific) (EC 1.3.1.9), encoded by ECP03048167_RS06870.
- 10-methyl-dodecanoyl-ACP + H+ + Malonyl-[acyl-carrier protein] => 12-methyl-3-oxo-tetra-decanoyl-ACP + acyl carrier protein + CO2 in the cytosol. 10-methyl-dodecanoyl-ACPmalonyl-[acyl-carrier-protein] C-acyltransferase (decarboxylating) (EC 2.3.1.41), encoded by ECP03048167_RS05615 and ECP03048167_RS05595.
- 12-methyl-3-oxo-tetra-decanoyl-ACP + H+ + NADPH <=> 12-methyl-3-hydroxy-tetra-decanoyl-ACP + NADP+ in the cytosol. 12-methyl-3-oxo-tetra-decanoyl-ACPNADP+ oxidoreductase (EC 1.1.1.100), encoded by ECP03048167_RS23435 or ECP03048167_RS05605.
- 12-methyl-3-hydroxy-tetra-decanoyl-ACP => 12-methyl-trans-tetra-dec-2-enoyl-ACP + H2O in the cytosol. 12-methyl-3-hydroxy-tetra-decanoyl-ACP hydro-lyase (EC 4.2.1.59), no gene assigned.
- 12-methyl-trans-tetra-dec-2-enoyl-ACP + H+ + NADH => 12-methyl-tetra-decanoyl-ACP + NAD+ in the cytosol. 12-methyl-trans-tetra-dec-2-enoyl-ACPNAD+ oxidoreductase (A-specific) (EC 1.3.1.9), encoded by ECP03048167_RS06870.
- 12-methyl-tetra-decanoyl-ACP + H+ + Malonyl-[acyl-carrier protein] => 14-methyl-3-oxo-hexa-decanoyl-ACP + acyl carrier protein + CO2 in the cytosol. 12-methyl-tetra-decanoyl-ACPmalonyl-[acyl-carrier-protein] C-acyltransferase (decarboxylating) (EC 2.3.1.41), encoded by ECP03048167_RS05595 and ECP03048167_RS05615.
- 14-methyl-3-oxo-hexa-decanoyl-ACP + H+ + NADPH <=> 14-methyl-3-hydroxy-hexa-decanoyl-ACP + NADP+ in the cytosol. 14-methyl-3-oxo-hexa-decanoyl-ACPNADP+ oxidoreductase (EC 1.1.1.100), encoded by ECP03048167_RS23435 or ECP03048167_RS05605.
- 14-methyl-3-hydroxy-hexa-decanoyl-ACP => 14-methyl-trans-hexa-dec-2-enoyl-ACP + H2O in the cytosol. 14-methyl-3-hydroxy-hexa-decanoyl-ACP hydro-lyase (EC 4.2.1.59), no gene assigned.
- 14-methyl-trans-hexa-dec-2-enoyl-ACP + H+ + NADH => 14-methyl-hexa-decanoyl-ACP + NAD+ in the cytosol. 14-methyl-trans-hexa-dec-2-enoyl-ACPNAD+ oxidoreductase (A-specific) (EC 1.3.1.9), encoded by ECP03048167_RS06870.
- 10-methyl-trans-undec-2-enoyl-ACP + H+ + NADH => 10-methyl-undecanoyl-ACP + NAD+ in the cytosol. 10-methyl-trans-undec-2-enoyl-ACPNAD+ oxidoreductase (A-specific) (EC 1.3.1.9), encoded by ECP03048167_RS06870.
- 10-methyl-undecanoyl-ACP + H+ + Malonyl-[acyl-carrier protein] => 12-methyl-3-oxo-tridecanoyl-ACP + acyl carrier protein + CO2 in the cytosol. 10-methyl-undecanoyl-ACPmalonyl-[acyl-carrier-protein] C-acyltransferase (decarboxylating) (EC 2.3.1.41), encoded by ECP03048167_RS05595 and ECP03048167_RS05615.
- 12-methyl-3-oxo-tridecanoyl-ACP + H+ + NADPH <=> 12-methyl-3-hydroxy-tridecanoyl-ACP + NADP+ in the cytosol. 12-methyl-3-oxo-tridecanoyl-ACPNADP+ oxidoreductase (EC 1.1.1.100), encoded by ECP03048167_RS23435 or ECP03048167_RS05605.
- 12-methyl-trans-tridec-2-enoyl-ACP + H+ + NADH => 12-methyl-tridecanoyl-ACP + NAD+ in the cytosol. 12-methyl-trans-tridec-2-enoyl-ACPNAD+ oxidoreductase (A-specific) (EC 1.3.1.9), encoded by ECP03048167_RS06870.
- 12-methyl-tridecanoyl-ACP + H+ + Malonyl-[acyl-carrier protein] => 14-methyl-3-oxo-pentadecanoyl-ACP + acyl carrier protein + CO2 in the cytosol. 12-methyl-tridecanoyl-ACPmalonyl-[acyl-carrier-protein] C-acyltransferase (decarboxylating) (EC 2.3.1.41), encoded by ECP03048167_RS05615 and ECP03048167_RS05595.
- 14-methyl-3-oxo-pentadecanoyl-ACP + H+ + NADPH <=> 14-methyl-3-hydroxy-pentadecanoyl-ACP + NADP+ in the cytosol. 14-methyl-3-oxo-pentadecanoyl-ACPNADP+ oxidoreductase (EC 1.1.1.100), encoded by ECP03048167_RS23435 or ECP03048167_RS05605.
- 14-methyl-trans-pentadec-2-enoyl-ACP + H+ + NADH => 14-methyl-pentadecanoyl-ACP + NAD+ in the cytosol. 14-methyl-trans-pentadec-2-enoyl-ACPNAD+ oxidoreductase (A-specific) (EC 1.3.1.9), encoded by ECP03048167_RS06870.
- 4-methyl-trans-pent-2-enoyl-ACP + H+ + NADH => 4-methyl-pentanoyl-ACP + NAD+ in the cytosol. 4-methyl-trans-pent-2-enoyl-ACPNAD+ oxidoreductase (A-specific) (EC 1.3.1.9), encoded by ECP03048167_RS06870.
- 4-methyl-pentanoyl-ACP + H+ + Malonyl-[acyl-carrier protein] => 6-methyl-3-oxo-heptanoyl-ACP + acyl carrier protein + CO2 in the cytosol. 4-methyl-pentanoyl-ACPmalonyl-[acyl-carrier-protein] C-acyltransferase (decarboxylating) (EC 2.3.1.41), encoded by ECP03048167_RS05595 and ECP03048167_RS05615.
- 6-methyl-3-oxo-heptanoyl-ACP + H+ + NADPH <=> 6-methyl-3-hydroxy-heptanoyl-ACP + NADP+ in the cytosol. 6-methyl-3-oxo-heptanoyl-ACPNADP+ oxidoreductase (EC 1.1.1.100), encoded by ECP03048167_RS23435 or ECP03048167_RS05605.
- 6-methyl-trans-hept-2-enoyl-ACP + H+ + NADH => 6-methyl-heptanoyl-ACP + NAD+ in the cytosol. 6-methyl-trans-hept-2-enoyl-ACPNAD+ oxidoreductase (A-specific) (EC 1.3.1.9), encoded by ECP03048167_RS06870.
- 6-methyl-heptanoyl-ACP + H+ + Malonyl-[acyl-carrier protein] => 8-methyl-3-oxo-nonanoyl-ACP + acyl carrier protein + CO2 in the cytosol. 6-methyl-heptanoyl-ACPmalonyl-[acyl-carrier-protein] C-acyltransferase (decarboxylating) (EC 2.3.1.41), encoded by ECP03048167_RS05595 and ECP03048167_RS05615.
- 8-methyl-3-oxo-nonanoyl-ACP + H+ + NADPH <=> 8-methyl-3-hydroxy-nonanoyl-ACP + NADP+ in the cytosol. 8-methyl-3-oxo-nonanoyl-ACPNADP+ oxidoreductase (EC 1.1.1.100), encoded by ECP03048167_RS23435 or ECP03048167_RS05605.
- 8-methyl-trans-non-2-enoyl-ACP + H+ + NADH => 8-methyl-nonanoyl-ACP + NAD+ in the cytosol. 8-methyl-trans-non-2-enoyl-ACPNAD+ oxidoreductase (A-specific) (EC 1.3.1.9), encoded by ECP03048167_RS06870.
- 8-methyl-nonanoyl-ACP + H+ + Malonyl-[acyl-carrier protein] => 10-methyl-3-oxo-undecanoyl-ACP + acyl carrier protein + CO2 in the cytosol. 8-methyl-nonanoyl-ACPmalonyl-[acyl-carrier-protein] C-acyltransferase (decarboxylating) (EC 2.3.1.41), encoded by ECP03048167_RS05595 and ECP03048167_RS05615.
- 10-methyl-3-oxo-undecanoyl-ACP + H+ + NADPH <=> 10-methyl-3-hydroxy-undecanoyl-ACP + NADP+ in the cytosol. 10-methyl-3-oxo-undecanoyl-ACPNADP+ oxidoreductase (EC 1.1.1.100), encoded by ECP03048167_RS05605 or ECP03048167_RS23435.
- 2-Methylprop-2-enoyl-CoA + H2O => (S)-3-Hydroxyisobutyryl-CoA in the cytosol. 3-hydroxyacyl-CoA dehydratase (3-hydroxyisobutyryl-CoA) (EC 4.2.1.17), encoded by ECP03048167_RS12590 or ECP03048167_RS21430.
- (R)-3-hydroxybutanoyl-CoA(4-) <=> crotonoyl-CoA(4-) + H2O in the cytosol. 3-hydroxyacyl-CoA ((R)-3-hydroxybutanoyl-CoA) (EC 4.2.1.55), encoded by ECP03048167_RS23425.
- (S)-3-hydroxybutanoyl-CoA(4-) <=> crotonoyl-CoA(4-) + H2O in the cytosol. 3-hydroxyacyl-CoA dehydratase (3-hydroxybutanoyl-CoA) (EC 4.2.1.17), encoded by ECP03048167_RS21430 or ECP03048167_RS12590.
- 2-methylcrotonoyl-CoA(4-) + H2O <=> (2S,3S)-3-hydroxy-2-methylbutanoyl-CoA(4-) in the cytosol. 2-Methylprop-2-enoyl-CoA (2-Methylbut-2-enoyl-CoA) (EC 4.2.1.17), encoded by ECP03048167_RS21430 or ECP03048167_RS12590.
- (2S,3S)-3-hydroxy-2-methylbutanoyl-CoA(4-) + NAD+ <=> 2-methylacetoacetyl-CoA(4-) + H+ + NADH in the cytosol. 3-hydroxyacyl-CoA dehydrogenase (2-Methylacetoacetyl-CoA) (EC 1.1.1.35), encoded by unknown gene and (ECP03048167_RS12590 or ECP03048167_RS21430).
- ATP + CoA + tetradecanoate (n-C14:0) => AMP + Diphosphate + Tetradecanoyl-CoA (n-C14:0CoA) in the cytosol. Fatty-Acid- Coenzyme A Ligase (Tetradecanoate) (EC 6.2.1.3), encoded by ECP03048167_RS09760.
- ATP + CoA + Hexadecanoate (n-C16:0) => AMP + Palmitoyl-CoA (n-C16:0CoA) + Diphosphate in the cytosol. C160 Fatty Acid Activation (EC 6.2.1.3), encoded by ECP03048167_RS09760.
- ATP + CoA + Hexadecenoate (n-C16:1) <=> AMP + Hexadecenoyl-CoA (n-C16:1CoA) + Diphosphate in the cytosol. Fatty-Acid- Coenzyme A Ligase (Hexadecenoate), encoded by ECP03048167_RS09760.
- ATP + CoA + octadecanoate (n-C18:0) => AMP + Diphosphate + Stearoyl-CoA (n-C18:0CoA) in the cytosol. C180 Fatty Acid Activation (EC 6.2.1.3), encoded by ECP03048167_RS09760.
- ATP + CoA + octadecenoate (n-C18:1) => AMP + Octadecenoyl-CoA (n-C18:1CoA) + Diphosphate in the cytosol. C181 Fatty Acid Activation (EC 6.2.1.3), encoded by ECP03048167_RS09760.
- ATP + CoA + Fatty acid (Anteiso-C15:0) <=> fa4coa,Anteiso-C15:0 CoA Anteisopentadecanoyl-CoA + AMP + Diphosphate in the cytosol. fatty-acid--CoA ligase (ANTEISO15) (EC 6.2.1.3), encoded by ECP03048167_RS09760.
- ATP + CoA + Fatty acid (Anteiso-C17:0) <=> fa12coa,Anteiso-C17:0 CoA Anteisoheptadecanoyl-CoA + AMP + Diphosphate in the cytosol. fatty-acid--CoA ligase (ANTEISO17) (EC 6.2.1.3), encoded by ECP03048167_RS09760.
- ATP + CoA + Fatty acid (Iso-C14:0) <=> AMP + fa1coa,Iso-C14:0 CoA Isotetradecanoyl-CoA + Diphosphate in the cytosol. fatty-acid--CoA ligase (ISO14) (EC 6.2.1.3), encoded by ECP03048167_RS09760.
- ATP + CoA + Fatty acid (Iso-C15:0) <=> AMP + fa3coa,Iso-C15:0 CoA Isopentadecanoyl-CoA + Diphosphate in the cytosol. fatty-acid--CoA ligase (ISO15) (EC 6.2.1.3), encoded by ECP03048167_RS09760.
- ATP + CoA + Fatty acid (iso-C16:0) <=> AMP + fa6coa,Iso-C16:0 CoA Isohexadecanoyl-CoA + Diphosphate in the cytosol. fatty-acid--CoA ligase (ISO16) (EC 6.2.1.3), encoded by ECP03048167_RS09760.
- ATP + CoA + Fatty acid (Iso-C17:0) <=> AMP + fa11coa, Iso-C17:0 CoA Isoheptadecanoyl-CoA + Diphosphate in the cytosol. fatty-acid--CoA ligase (ISO17) (EC 6.2.1.3), encoded by ECP03048167_RS09760.
- Acetoacetyl-CoA + H+ + NADH <=> (S)-3-hydroxybutanoyl-CoA(4-) + NAD+ in the cytosol. 3-hydroxyacyl-CoA dehydrogenase (acetoacetyl-CoA) (EC 1.1.1.35), encoded by (ECP03048167_RS21430 or ECP03048167_RS12590) and unknown gene.
- 3-Oxohexanoyl-CoA + H+ + NADH <=> (S)-3-Hydroxyhexanoyl-CoA + NAD+ in the cytosol. 3-hydroxyacyl-CoA dehydrogenase (3-oxohexanoyl-CoA) (EC 1.1.1.35), encoded by unknown gene and (ECP03048167_RS21430 or ECP03048167_RS12590).
- 3-Oxooctanoyl-CoA + H+ + NADH <=> (S)-3-Hydroxyoctanoyl-CoA + NAD+ in the cytosol. 3-hydroxyacyl-CoA dehydrogenase (3-oxooctanoyl-CoA) (EC 1.1.1.35), encoded by unknown gene and (ECP03048167_RS21430 or ECP03048167_RS12590).
- (S)-3-Hydroxyoctanoyl-CoA <=> H2O + trans-Oct-2-enoyl-CoA in the cytosol. 3-hydroxyacyl-CoA dehydratase (3-hydroxyoctanoyl-CoA) (EC 4.2.1.17), encoded by ECP03048167_RS21430 or ECP03048167_RS12590.
- 3-Oxodecanoyl-CoA + H+ + NADH <=> (S)-3-Hydroxydecanoyl-CoA + NAD+ in the cytosol. 3-hydroxyacyl-CoA dehydrogenase (3-oxodecanoyl-CoA) (EC 1.1.1.35), encoded by unknown gene and (ECP03048167_RS21430 or ECP03048167_RS12590).
- (S)-3-Hydroxydecanoyl-CoA <=> trans-Dec-2-enoyl-CoA + H2O in the cytosol. 3-hydroxyacyl-CoA dehydratase (3-hydroxydecanoyl-CoA) (EC 4.2.1.17), encoded by ECP03048167_RS12590 or ECP03048167_RS21430.
- 3-Oxododecanoyl-CoA + H+ + NADH <=> (S)-3-Hydroxydodecanoyl-CoA + NAD+ in the cytosol. 3-hydroxyacyl-CoA dehydrogenase (3-oxododecanoyl-CoA) (EC 1.1.1.35), encoded by unknown gene and (ECP03048167_RS12590 or ECP03048167_RS21430).
- (S)-3-Hydroxydodecanoyl-CoA <=> trans-Dodec-2-enoyl-CoA + H2O in the cytosol. 3-hydroxyacyl-CoA dehydratase (3-hydroxydodecanoyl-CoA) (EC 4.2.1.17), encoded by ECP03048167_RS21430 or ECP03048167_RS12590.
- 3-Oxotetradecanoyl-CoA + H+ + NADH <=> (S)-3-Hydroxytetradecanoyl-CoA + NAD+ in the cytosol. 3-hydroxyacyl-CoA dehydrogenase (3-oxotetradecanoyl-CoA) (EC 1.1.1.35), encoded by unknown gene and (ECP03048167_RS12590 or ECP03048167_RS21430).
- (S)-3-Hydroxytetradecanoyl-CoA <=> H2O + trans-Tetradec-2-enoyl-CoA in the cytosol. 3-hydroxyacyl-CoA dehydratase (3-hydroxytetradecanoyl-CoA) (EC 4.2.1.17), encoded by ECP03048167_RS21430 or ECP03048167_RS12590.
- 3-oxopalmitoyl-CoA(4-) + H+ + NADH <=> (S)-3-Hydroxyhexadecanoyl-CoA + NAD+ in the cytosol. 3-hydroxyacyl-CoA dehydrogenase (3-oxohexadecanoyl-CoA) (EC 1.1.1.35), encoded by (ECP03048167_RS12590 or ECP03048167_RS21430) and unknown gene.
- (S)-3-Hydroxyhexadecanoyl-CoA <=> H2O + trans-Hexadec-2-enoyl-CoA in the cytosol. 3-hydroxyacyl-CoA dehydratase (3-hydroxyhexadecanoyl-CoA) (EC 4.2.1.17), encoded by ECP03048167_RS12590 or ECP03048167_RS21430.
- (3S)-3-Hydroxyadipyl-CoA + NAD+ => H+ + NADH + 3-Oxoadipyl-CoA in the cytosol. 3-hydroxyadipyl-CoA dehydrogenase (NADH) (EC 1.1.1.35), encoded by (ECP03048167_RS12590 or ECP03048167_RS21430) and unknown gene.
- Acetyl-ACP + H+ + Malonyl-[acyl-carrier protein] => acyl carrier protein + Acetoacetyl-ACP + CO2 in the cytosol. beta-ketoacyl-ACP synthase (EC 2.3.1.41), encoded by (ECP03048167_RS05595 and ECP03048167_RS05615) or ECP03048167_RS12505.
- Acetoacetyl-ACP + H+ + NADPH <=> (3R)-3-Hydroxyacyl-[acyl-carrier protein] + NADP+ in the cytosol. 3-oxoacyl-[acyl-carrier-protein] reductase (n-C4:0) (EC 1.1.1.100), encoded by ECP03048167_RS05605 or ECP03048167_RS23435.
- (3R)-3-Hydroxyacyl-[acyl-carrier protein] => But-2-enoyl-[acyl-carrier protein] + H2O in the cytosol. 3-hydroxyacyl-[acyl-carrier-protein] dehydratase (n-C4:0) (EC 4.2.1.59), no gene assigned.
- But-2-enoyl-[acyl-carrier protein] + H+ + NADH => Butyryl-ACP (n-C4:0ACP) + NAD+ in the cytosol. enoyl-[acyl-carrier-protein] reductase (NADH) (n-C4:0) (EC 1.3.1.9), encoded by ECP03048167_RS06870.
- Butyryl-ACP (n-C4:0ACP) + H+ + Malonyl-[acyl-carrier protein] => 3-Oxohexanoyl-[acyl-carrier protein] + acyl carrier protein + CO2 in the cytosol. 3-oxoacyl-[acyl-carrier-protein] synthase (n-C6:0) (EC 2.3.1.41), encoded by (ECP03048167_RS05595 and ECP03048167_RS05615) or ECP03048167_RS12505.
- 3-Oxohexanoyl-[acyl-carrier protein] + H+ + NADPH <=> (R)-3-Hydroxyhexanoyl-[acyl-carrier protein] + NADP+ in the cytosol. 3-oxoacyl-[acyl-carrier-protein] reductase (n-C6:0) (EC 1.1.1.100), encoded by ECP03048167_RS23435 or ECP03048167_RS05605.
- (R)-3-Hydroxyhexanoyl-[acyl-carrier protein] => H2O + trans-Hex-2-enoyl-[acyl-carrier protein] in the cytosol. 3-hydroxyacyl-[acyl-carrier-protein] dehydratase (n-C6:0) (EC 4.2.1.59), no gene assigned.
- H+ + NADH + trans-Hex-2-enoyl-[acyl-carrier protein] => Hexanoyl-ACP (n-C6:0ACP) + NAD+ in the cytosol. enoyl-[acyl-carrier-protein] reductase (NADH) (n-C6:0) (EC 1.3.1.9), encoded by ECP03048167_RS06870.
- H+ + Hexanoyl-ACP (n-C6:0ACP) + Malonyl-[acyl-carrier protein] => 3-Oxooctanoyl-[acyl-carrier protein] + acyl carrier protein + CO2 in the cytosol. 3-oxoacyl-[acyl-carrier-protein] synthase (n-C8:0) (EC 2.3.1.41), encoded by (ECP03048167_RS05595 and ECP03048167_RS05615) or ECP03048167_RS12505.
- 3-Oxooctanoyl-[acyl-carrier protein] + H+ + NADPH <=> (R)-3-Hydroxyoctanoyl-[acyl-carrier protein] + NADP+ in the cytosol. 3-oxoacyl-[acyl-carrier-protein] reductase (n-C8:0) (EC 1.1.1.100), encoded by ECP03048167_RS05605 or ECP03048167_RS23435.
- (R)-3-Hydroxyoctanoyl-[acyl-carrier protein] => H2O + trans-Oct-2-enoyl-[acyl-carrier protein] in the cytosol. 3-hydroxyacyl-[acyl-carrier-protein] dehydratase (n-C8:0) (EC 4.2.1.59), no gene assigned.
- H+ + NADH + trans-Oct-2-enoyl-[acyl-carrier protein] => NAD+ + Octanoyl-ACP (n-C8:0ACP) in the cytosol. enoyl-[acyl-carrier-protein] reductase (NADH) (n-C8:0) (EC 1.3.1.9), encoded by ECP03048167_RS06870.
- H+ + Malonyl-[acyl-carrier protein] + Octanoyl-ACP (n-C8:0ACP) => 3-Oxodecanoyl-[acyl-carrier protein] + acyl carrier protein + CO2 in the cytosol. 3-oxoacyl-[acyl-carrier-protein] synthase (n-C10:0) (EC 2.3.1.41), encoded by (ECP03048167_RS05595 and ECP03048167_RS05615) or ECP03048167_RS12505.
- 3-Oxodecanoyl-[acyl-carrier protein] + H+ + NADPH <=> (R)-3-Hydroxydecanoyl-[acyl-carrier protein] + NADP+ in the cytosol. 3-oxoacyl-[acyl-carrier-protein] reductase (n-C10:0) (EC 1.1.1.100), encoded by ECP03048167_RS05605 or ECP03048167_RS23435.
- (R)-3-Hydroxydecanoyl-[acyl-carrier protein] => H2O + trans-Dec-2-enoyl-[acyl-carrier protein] in the cytosol. 3-hydroxyacyl-[acyl-carrier-protein] dehydratase (n-C10:0) (EC 4.2.1.59), no gene assigned.
- H+ + NADH + trans-Dec-2-enoyl-[acyl-carrier protein] => Decanoyl-ACP (n-C10:0ACP) + NAD+ in the cytosol. enoyl-[acyl-carrier-protein] reductase (NADH) (n-C10:0) (EC 1.3.1.9), encoded by ECP03048167_RS06870.
- Decanoyl-ACP (n-C10:0ACP) + H+ + Malonyl-[acyl-carrier protein] => 3-Oxododecanoyl-[acyl-carrier protein] + acyl carrier protein + CO2 in the cytosol. 3-oxoacyl-[acyl-carrier-protein] synthase (n-C12:0) (EC 2.3.1.41), encoded by (ECP03048167_RS05595 and ECP03048167_RS05615) or ECP03048167_RS12505.
- 3-Oxododecanoyl-[acyl-carrier protein] + H+ + NADPH <=> (R)-3-Hydroxydodecanoyl-[acyl-carrier protein] + NADP+ in the cytosol. 3-oxoacyl-[acyl-carrier-protein] reductase (n-C12:0) (EC 1.1.1.100), encoded by ECP03048167_RS05605 or ECP03048167_RS23435.
- (R)-3-Hydroxydodecanoyl-[acyl-carrier protein] => H2O + trans-Dodec-2-enoyl-[acyl-carrier protein] in the cytosol. 3-hydroxyacyl-[acyl-carrier-protein] dehydratase (n-C12:0) (EC 4.2.1.59), no gene assigned.
- H+ + NADH + trans-Dodec-2-enoyl-[acyl-carrier protein] => Dodecanoyl-ACP (n-C12:0ACP) + NAD+ in the cytosol. enoyl-[acyl-carrier-protein] reductase (NADH) (n-C12:0) (EC 1.3.1.9), encoded by ECP03048167_RS06870.
- Dodecanoyl-ACP (n-C12:0ACP) + H+ + Malonyl-[acyl-carrier protein] => 3-Oxotetradecanoyl-[acyl-carrier protein] + acyl carrier protein + CO2 in the cytosol. 3-oxoacyl-[acyl-carrier-protein] synthase (n-C14:0) (EC 2.3.1.41), encoded by (ECP03048167_RS05595 and ECP03048167_RS05615) or ECP03048167_RS12505.
- 3-Oxotetradecanoyl-[acyl-carrier protein] + H+ + NADPH <=> (R)-3-Hydroxytetradecanoyl-[acyl-carrier protein] + NADP+ in the cytosol. 3-oxoacyl-[acyl-carrier-protein] reductase (n-C14:0) (EC 1.1.1.100), encoded by ECP03048167_RS05605 or ECP03048167_RS23435.
- (R)-3-Hydroxytetradecanoyl-[acyl-carrier protein] => H2O + trans-Tetradec-2-enoyl-[acyl-carrier protein] in the cytosol. 3-hydroxyacyl-[acyl-carrier-protein] dehydratase (n-C14:0) (EC 4.2.1.59), no gene assigned.
- H+ + NADH + trans-Tetradec-2-enoyl-[acyl-carrier protein] => Myristoyl-ACP (n-C14:0ACP) + NAD+ in the cytosol. enoyl-[acyl-carrier-protein] reductase (NADH) (n-C14:0) (EC 1.3.1.9), encoded by ECP03048167_RS06870.
- H+ + Malonyl-[acyl-carrier protein] + Myristoyl-ACP (n-C14:0ACP) => 3-Oxohexadecanoyl-[acyl-carrier protein] + acyl carrier protein + CO2 in the cytosol. 3-oxoacyl-[acyl-carrier-protein] synthase (n-C16:0) (EC 2.3.1.41), encoded by (ECP03048167_RS05615 and ECP03048167_RS05595) or ECP03048167_RS12505.
- 3-Oxohexadecanoyl-[acyl-carrier protein] + H+ + NADPH <=> R-3-hydroxypalmitoyl-[acyl-carrier protein] + NADP+ in the cytosol. 3-oxoacyl-[acyl-carrier-protein] reductase (n-C16:0) (EC 1.1.1.100), encoded by ECP03048167_RS23435 or ECP03048167_RS05605.
- R-3-hydroxypalmitoyl-[acyl-carrier protein] => H2O + trans-Hexadec-2-enoyl-[acyl-carrier protein] in the cytosol. 3-hydroxyacyl-[acyl-carrier-protein] dehydratase (n-C16:0) (EC 4.2.1.59), no gene assigned.
- H+ + NADH + trans-Hexadec-2-enoyl-[acyl-carrier protein] => NAD+ + Palmitoyl-ACP (n-C16:0ACP) in the cytosol. enoyl-[acyl-carrier-protein] reductase (NADH) (n-C16:0) (EC 1.3.1.9), encoded by ECP03048167_RS06870.
- H+ + Malonyl-[acyl-carrier protein] + Palmitoyl-ACP (n-C16:0ACP) => 3-Oxooctadecanoyl-[acyl-carrier protein] + acyl carrier protein + CO2 in the cytosol. 3-oxoacyl-[acyl-carrier-protein] synthase (n-C18:0) (EC 2.3.1.41), encoded by ECP03048167_RS05595 and ECP03048167_RS05615.
- 3-Oxooctadecanoyl-[acyl-carrier protein] + H+ + NADPH <=> (R)-3-Hydroxyoctadecanoyl-[acyl-carrier protein] + NADP+ in the cytosol. 3-oxoacyl-[acyl-carrier-protein] reductase (n-C18:0) (EC 1.1.1.100), encoded by ECP03048167_RS23435 or ECP03048167_RS05605.
- (R)-3-Hydroxyoctadecanoyl-[acyl-carrier protein] => H2O + trans-octadec-2-enoyl-[acyl-carrier protein] in the cytosol. 3-hydroxyacyl-[acyl-carrier-protein] dehydratase (n-C18:0) (EC 4.2.1.59), no gene assigned.
- H+ + NADH + trans-octadec-2-enoyl-[acyl-carrier protein] => NAD+ + Octadecanoyl-ACP (n-C18:0ACP) in the cytosol. enoyl-[acyl-carrier-protein] reductase (NADH) (n-C18:0) (EC 1.3.1.9), encoded by ECP03048167_RS06870.

Genes: ECP03048167_RS05605, ECP03048167_RS23435, ECP03048167_RS05595, ECP03048167_RS05615, ECP03048167_RS12505, ECP03048167_RS06870, ECP03048167_RS21430, ECP03048167_RS12590, ECP03048167_RS23425, ECP03048167_RS09760